Pathway: Carbon fixation pathways in prokaryotes - Helicobacter pylori oki128
KEGG pathway hpyd00720
Organism: Helicobacter pylori oki128 (Prokaryotes > Bacteria > Campylobacterota > Helicobacter)
Genes are placed on KEGG's reference pathway by orthology. The organism may not use every step.
Class: Metabolism > Energy metabolism

Phosphate acetyltransferase-acetate kinase pathway, acetyl-CoA => acetate (module M00579, complete in this genome):
Step 1: Acetyl-CoA <=> Acetyl phosphate. Acetyl-CoA + Orthophosphate <=> CoA + Acetyl phosphate (R00230, EC 2.3.1.8). Catalysed by phosphate acetyltransferase: HPOKI128_04340.
Step 2: Acetyl phosphate <=> Acetate. ATP + Acetate <=> ADP + Acetyl phosphate (R00315, EC 2.7.2.1). Catalysed by acetate kinase: HPOKI128_04335.

Reductive citrate cycle (Arnon-Buchanan cycle) (module M00173, partly present):
Step 1: Acetyl-CoA => Pyruvate. 2 Reduced ferredoxin + Acetyl-CoA + CO2 + 2 H+ <=> 2 Oxidized ferredoxin + Pyruvate + CoA (R01196, EC 1.2.7.1, 1.2.7.11). Catalysed by pyruvate ferredoxin oxidoreductase alpha subunit: porA (HPOKI128_05245); pyruvate ferredoxin oxidoreductase beta subunit: HPOKI128_05250; pyruvate ferredoxin oxidoreductase delta subunit: porD (HPOKI128_05240); pyruvate ferredoxin oxidoreductase gamma subunit: porC (HPOKI128_05235); 2-oxoglutarate/2-oxoacid ferredoxin oxidoreductase subunit alpha: HPOKI128_02805; 2-oxoglutarate/2-oxoacid ferredoxin oxidoreductase subunit beta: HPOKI128_02810. Alternatively: Pyruvate + CoA + Oxidized flavodoxin <=> Acetyl-CoA + CO2 + Reduced flavodoxin (R10866, EC 1.2.8.1). Catalysed by pyruvate synthase (flavodoxin) subunit A: porA; pyruvate synthase (flavodoxin) subunit B: HPOKI128_05250; pyruvate synthase (flavodoxin) subunit C: porC; pyruvate synthase (flavodoxin) subunit D: porD.
Step 2: Pyruvate => Phosphoenolpyruvate. ATP + Pyruvate + H2O <=> AMP + Phosphoenolpyruvate + Orthophosphate (R00199, EC 2.7.9.2). Catalysed by pyruvate, water dikinase: HPOKI128_00680.
Step 3: Phosphoenolpyruvate => Oxaloacetate. Reaction R00345. No gene is listed for this step.
Step 4: Oxaloacetate => (S)-Malate. Reaction R00342. No gene is listed for this step.
Step 5: (S)-Malate <=> Fumarate. (S)-Malate <=> Fumarate + H2O (R01082, EC 4.2.1.2). Catalysed by fumarate hydratase, class II: fumC (HPOKI128_07270).
Step 6: Fumarate <=> Succinate. Quinone + Succinate <=> Hydroquinone + Fumarate (R02164, EC 1.3.5.1). Catalysed by succinate dehydrogenase flavoprotein subunit: HPOKI128_01055; succinate dehydrogenase iron-sulfur subunit: frdB (HPOKI128_01050); succinate dehydrogenase subunit C: HPOKI128_01060.
Step 7: Succinate => Succinyl-CoA. Reaction R00405. No gene is listed for this step.
Step 8: Succinyl-CoA => 2-Oxoglutarate. 2 Reduced ferredoxin + Succinyl-CoA + CO2 + 2 H+ <=> 2 Oxidized ferredoxin + 2-Oxoglutarate + CoA (R01197, EC 1.2.7.11, 1.2.7.3). Catalysed by 2-oxoglutarate/2-oxoacid ferredoxin oxidoreductase subunit alpha: HPOKI128_02805; 2-oxoglutarate/2-oxoacid ferredoxin oxidoreductase subunit beta: HPOKI128_02810; 2-oxoglutarate ferredoxin oxidoreductase subunit delta: HPOKI128_02800; 2-oxoglutarate ferredoxin oxidoreductase subunit gamma: oorC (HPOKI128_02815).
Step 9: 2-Oxoglutarate => Isocitrate. Isocitrate + NADP+ <=> 2-Oxoglutarate + CO2 + NADPH + H+ (R00267, EC 1.1.1.42). Catalysed by isocitrate dehydrogenase: HPOKI128_06090.
Step 10: Isocitrate => cis-Aconitate. Isocitrate <=> cis-Aconitate + H2O (R01900, EC 4.2.1.3). Catalysed by aconitate hydratase 2 / 2-methylisocitrate dehydratase: HPOKI128_03720.
Step 11: cis-Aconitate => Citrate. Citrate <=> cis-Aconitate + H2O (R01325, EC 4.2.1.3). Catalysed by aconitate hydratase 2 / 2-methylisocitrate dehydratase: HPOKI128_03720.
Step 12: Citrate => (3S)-Citryl-CoA. Reaction R01322. No gene is listed for this step.
Step 13: (3S)-Citryl-CoA => Oxaloacetate + Acetyl-CoA. Reaction R00354. No gene is listed for this step.

Further reactions:
Acetyl-CoA => Malonyl-CoA. ATP + Acetyl-CoA + HCO3- <=> ADP + Orthophosphate + Malonyl-CoA (R00742, EC 6.4.1.2). Catalysed by acetyl-CoA carboxylase, biotin carboxylase subunit: HPOKI128_05105; acetyl-CoA carboxylase carboxyl transferase subunit alpha: HPOKI128_02640; acetyl-CoA carboxylase carboxyl transferase subunit beta: HPOKI128_04570; acetyl-CoA carboxylase biotin carboxyl carrier protein: HPOKI128_05100.
Acetoacetyl-CoA => Acetyl-CoA. 2 Acetyl-CoA <=> CoA + Acetoacetyl-CoA (R00238, EC 2.3.1.9). Catalysed by acetyl-CoA C-acetyltransferase: HPOKI128_03285.
10-Formyltetrahydrofolate => 5,10-Methenyltetrahydrofolate. 5,10-Methenyltetrahydrofolate + H2O <=> 10-Formyltetrahydrofolate + H+ (R01655, EC 3.5.4.9). Catalysed by methylenetetrahydrofolate dehydrogenase (NADP+) / methenyltetrahydrofolate cyclohydrolase: HPOKI128_02740.
5,10-Methenyltetrahydrofolate => 5,10-Methylenetetrahydrofolate. 5,10-Methylenetetrahydrofolate + NADP+ <=> 5,10-Methenyltetrahydrofolate + NADPH (R01220, EC 1.5.1.5). Catalysed by methylenetetrahydrofolate dehydrogenase (NADP+) / methenyltetrahydrofolate cyclohydrolase: HPOKI128_02740.
Acetate => Acetyl-CoA. ATP + Acetate + CoA <=> AMP + Diphosphate + Acetyl-CoA (R00235, EC 6.2.1.1). Catalysed by acetyl-CoA synthetase: HPOKI128_02110.

Modules complete in this genome:
Phosphate acetyltransferase-acetate kinase pathway, acetyl-CoA => acetate (M00579)
